Pathway: Bacterial secretion system - Flavobacterium psychrophilum FPG3
KEGG pathway fpo03070
Organism: Flavobacterium psychrophilum FPG3 (Prokaryotes > Bacteria > Bacteroidota > Flavobacterium)
The steps and any description are KEGG's general ones. This genome's genes are matched to them by orthology.
Only part of this genome's gene assignments is listed here.
Class: Environmental Information Processing > Membrane transport

Genes:
secA (FPG3_05320): preprotein translocase subunit SecA [K03070; EC 7.4.2.8]
FPG3_03580: preprotein translocase subunit SecE [K03073]
FPG3_08090: preprotein translocase subunit SecG [K03075]
FPG3_02905: preprotein translocase subunit SecY [K03076]
FPG3_04400: signal recognition particle [K03106; EC 3.6.5.4]
FPG3_04625: cell division protein FtsY [K03110]
FPG3_05110: preprotein translocase subunit YajC [K03210]
FPG3_08550: membrane protein [K03217]
FPG3_05075: preprotein translocase subunit SecD [K12257]
FPG3_08995: transporter [K12340]
